Model Exported from COBRA Toolbox (emilpaulitz/PCM): genome-scale metabolic model of an organism or community that the file does not name
File ath.Bur_0.tmpVer.ecModel.yml in the GitHub repository emilpaulitz/PCM.

The model has 2890 reactions, 1690 metabolites and 467 genes. Metabolites by compartment: chloroplast 1403, chloroplastMembrane 101, plastoglobuli 96, cytosol 77, outerChloroplastEnvelopeMembrane 12, thylakoidLumen 1.

Subsystems (reactions, genes):
- Reactions with no subsystem: 693, 467
- lipid remodeling, cold stress: 304, 2
- SLIME pseudo reaction: 210, 0
- transport: 119, 8
- 2-Oxocarboxylic acid metabolism: 103, 37
- Carotenoid metabolism: 88, 12
- fatty acid synthesis: 80, 21
- porphyrin and chlorophyll metabolism: 59, 27
- Cysteine and methionine metabolism: 57, 16
- Purine metabolism: 57, 17
- Calvin-Benson cycle: 53, 25
- export: 52, 0
- Nucleotide metabolism: 51, 7
- Starch and sucrose metabolism: 49, 23
- Phenylalanine, tyrosine and tryptophan biosynthesis: 45, 21
- Pyrimidine metabolism: 45, 16
- Arginine and proline metabolism: 44, 17
- Glycine, serine and threonine metabolism: 43, 21
- terpenoid backbone biosynthesis: 41, 17
- Alanine, aspartate and glutamate metabolism: 40, 16
- Valine, leucine and isoleucine biosynthesis: 36, 12
- galactolipid synthesis, prokaryotic pathway: 36, 4
- MetaCyc:Calvin-Benson-Bassham cycle: 35, 20
- Lightreactions: 31, 60
- Water-water cycle: 31, 48
- MetaCyc:glycolysis I (from glucose 6-phosphate): 30, 18
- MetaCyc:phytyl diphosphate biosynthesis: 30, 10
- Glucosinolate biosynthesis: 29, 10
- Aminoacyl-tRNA biosynthesis: 29, 10
- MetaCyc:glycolysis II (from fructose 6-phosphate): 28, 17
- MetaCyc:gluconeogenesis I: 28, 14
- MetaCyc:glycolysis IV: 26, 16
- Lysine biosynthesis: 26, 8
- import: 25, 0
- Glycolysis / Gluconeogenesis: 25, 14
- Pyruvate metabolism: 25, 15
- Ubiquinone and other terpenoid-quinone biosynthesis: 25, 8
- Oxidative phosphate pentose cycle: 22, 10
- exchange: 21, 0
- MetaCyc:Rubisco shunt: 21, 16
- Metabolism of xenobiotics by cytochrome P450: 20, 3
- MetaCyc:sucrose biosynthesis I (from photosynthesis): 19, 9
- galactolipid synthesis, eukaryotic pathway: 18, 3
- Fructose and mannose metabolism: 18, 8
- Pantothenate and CoA biosynthesis: 17, 5
- Galactose metabolism: 17, 3
- MetaCyc:L-tryptophan biosynthesis: 17, 13
- Valine, leucine and isoleucine degradation: 17, 1
- Histidine metabolism: 17, 9
- pseudo reaction: 16, 0
- MetaCyc:L-arginine biosynthesis II (acetyl cycle): 16, 10
- starch degradation: 16, 9
- photorespiration: 16, 9
- Riboflavin metabolism: 16, 5
- Shikimate Pathway: 16, 8
- MetaCyc:methylerythritol phosphate pathway II: 15, 9
- Nitrogen metabolism: 15, 6
- Butanoate metabolism: 15, 5
- Pentose phosphate pathway: 14, 8
- starch synthesis: 14, 8
- MetaCyc:L-lysine biosynthesis VI: 14, 9
- MetaCyc:geranylgeranyl diphosphate biosynthesis: 14, 7
- MetaCyc:plaunotol biosynthesis: 14, 7
- THF biosynthesis: 14, 8
- Tryptophan metabolism: 14, 12
- Strigol biosynthesis: 14, 4
- MetaCyc:L-phenylalanine biosynthesis II: 13, 6
- MetaCyc:L-histidine biosynthesis: 13, 6
- Phylloquinone biosynthesis: 13, 0
- MetaCyc:starch biosynthesis: 12, 7
- MetaCyc:methylerythritol phosphate pathway I: 12, 8
- MetaCyc:L-valine biosynthesis: 12, 4
- Vitamin B6 metabolism: 12, 6
- MetaCyc:L-leucine biosynthesis: 12, 8
- Selenocompound metabolism: 12, 8
- MetaCyc:polyisoprenoid biosynthesis: 11, 7
- Glyoxylate and dicarboxylate metabolism: 11, 4
- Nicotinate and nicotinamide metabolism: 11, 2
- MetaCyc:L-serine biosynthesis I: 11, 6
- MetaCyc:2-carboxy-1,4-naphthoquinol biosynthesis: 11, 2
- MetaCyc:D-galactose degradation I (Leloir pathway): 10, 2
- MetaCyc:sucrose biosynthesis II: 10, 3
- MetaCyc:sucrose degradation II (sucrose synthase): 10, 4
- Glutathione metabolism: 10, 6
- MetaCyc:L-citrulline biosynthesis: 10, 5
- MetaCyc:stachyose degradation: 10, 2
- Plastoquinone biosynthesis: 10, 6
- MetaCyc:tetrahydrofolate biosynthesis II: 10, 8
- MetaCyc:1,4-dihydroxy-2-naphthoate biosynthesis II (plants): 10, 2
- MetaCyc:vitamin E biosynthesis (tocopherols): 10, 5
- ABA precursors: 10, 3
- terpenoid backbone biosynthesis, MEP/DOXP pathway: 9, 5
- MetaCyc:5-aminoimidazole ribonucleotide biosynthesis I: 9, 6
- Propanoate metabolism: 9, 5
- MetaCyc:L-ornithine biosynthesis I: 9, 4
- Ascorbate and aldarate metabolism: 9, 2
- MetaCyc:chorismate biosynthesis from 3-dehydroquinate: 9, 4
- Pinene, camphor and geraniol degradation: 9, 9
- cytokinin biosynthesis: 9, 1
- MetaCyc:inosine-5'-phosphate biosynthesis II: 8, 4
- glycerophospholipid metabolism: 8, 2
- Porphyrin metabolism: 8, 6
- MetaCyc:L-tyrosine degradation I: 8, 4
- MetaCyc:pentose phosphate pathway (non-oxidative branch) I: 8, 4
- MetaCyc:L-phenylalanine biosynthesis III (cytosolic, plants): 8, 4
- MetaCyc:lysine degradation II: 8, 8
- MetaCyc:lysine degradation III: 8, 8
- Chlorocyclohexane and chlorobenzene degradation: 8, 6
- IMP synthesis: 7, 6
- MetaCyc:jasmonic acid biosynthesis: 7, 7
- oxylipin metabolism: 7, 7
- MetaCyc:assimilatory sulfate reduction II: 7, 7
- sulfur assimilation: 7, 7
- MetaCyc:heme b biosynthesis I (aerobic): 7, 6
- pyruvate decarboxylation: 7, 5
- MetaCyc:flavin biosynthesis I (bacteria and plants): 7, 4
- Biosynthesis of various nucleotide sugars: 7, 1
- MetaCyc:UDP-N-acetyl-D-glucosamine biosynthesis II: 7, 1
- MetaCyc:L-phenylalanine degradation III: 7, 3
- MetaCyc:L-tyrosine biosynthesis II: 7, 3
- MetaCyc:urea cycle: 7, 5
- MetaCyc:4-aminobenzoate biosynthesis I: 7, 8
- MetaCyc:3-dehydroquinate biosynthesis I: 7, 4
- MetaCyc:pyrimidine deoxyribonucleotides de novo biosynthesis I: 7, 1
- MetaCyc:L-arginine biosynthesis I (via L-ornithine): 6, 5
- MetaCyc:3,8-divinyl-chlorophyllide a biosynthesis I (aerobic, light-dependent): 6, 6
- MetaCyc:trans, trans-farnesyl diphosphate biosynthesis: 6, 5
- phosphatidylglycerol synthesis, chloroplast: 6, 6
- MetaCyc:photorespiration I: 6, 7
- MetaCyc:photorespiration III: 6, 7
- MetaCyc:alpha-linolenate metabolites biosynthesis: 6, 3
- MetaCyc:UDP-alpha-D-glucose biosynthesis: 6, 2
- MetaCyc:dTDP-beta-L-rhamnose biosynthesis: 6, 1
- MetaCyc:tetrapyrrole biosynthesis I (from glutamate): 6, 5
- MetaCyc:NAD de novo biosynthesis I: 6, 2
- MetaCyc:nitrogen remobilization from senescing leaves: 6, 4
- MetaCyc:pyrimidine ribonucleotides interconversion: 6, 2
- C5-Branched dibasic acid metabolism: 6, 3
- MetaCyc:TCA cycle II (plants and fungi): 6, 3
- MetaCyc:TCA cycle variation V (plant): 6, 3
- MetaCyc:L-homoserine biosynthesis: 6, 4
- MetaCyc:D-galactose detoxification: 6, 1
- Thiamine metabolism: 6, 2
- Tyrosine metabolism: 6, 4
- MetaCyc:3-(4-hydroxyphenyl)pyruvate biosynthesis: 6, 3
- glycerolipid metabolism: 6, 3
- MetaCyc:L-isoleucine degradation I: 6, 1
- Inositol phosphate metabolism: 6, 2
- MetaCyc:purine deoxyribonucleosides salvage: 6, 3
- MetaCyc:L-citrulline degradation: 6, 3
- MetaCyc:methylglyoxal degradation I: 6, 3
- MetaCyc:methylglyoxal degradation VIII: 6, 3
- MetaCyc:rubber biosynthesis: 6, 6
- MetaCyc:neoxanthin biosynthesis: 6, 2
- Betalain biosynthesis: 6, 6
- MetaCyc:5-deoxystrigol biosynthesis: 6, 3
- MetaCyc:pentose phosphate pathway (oxidative branch) I: 5, 5
- MetaCyc:assimilatory sulfate reduction IV: 5, 5
- MetaCyc:Inorganic Nitrogen Assimilation: 5, 4
- MetaCyc:adenosine ribonucleotides de novo biosynthesis: 5, 4
- MetaCyc:NAD(P)/NADPH interconversion: 5, 2
- diacylglycerol synthesis, chloroplast: 5, 1
- MetaCyc:glucose and glucose-1-phosphate degradation: 5, 1
- MetaCyc:gamma-glutamyl cycle (plant pathway): 5, 4
- MetaCyc:guanosine ribonucleotides de novo biosynthesis: 5, 1
- MetaCyc:glyoxylate cycle: 5, 2
- MetaCyc:uracil degradation I (reductive): 5, 1
- MetaCyc:L-leucine degradation I: 5, 1
- MetaCyc:mevalonate pathway I (eukaryotes and bacteria): 5, 2
- MetaCyc:L-valine degradation I: 5, 1
- Salicylic acid biosynthesis: 5, 2
- MetaCyc:UDP-alpha-D-galacturonate biosynthesis II (from D-galacturonate): 5, 2
- MetaCyc:pyrimidine deoxyribonucleotides de novo biosynthesis II: 5, 1
- Phenylpropanoid biosynthesis: 5, 3
- MetaCyc:phylloquinol biosynthesis: 5, 2
- alpha-Linolenic acid metabolism: 5, 4
- MetaCyc:sulfate activation for sulfonation: 4, 4
- MetaCyc:UMP biosynthesis I: 4, 2
- MetaCyc:ornithine-citrulline shuttle: 4, 4
- lysine synthesis: 4, 4
- sulfolipid synthesis, prokaryotic pathway: 4, 4
- MetaCyc:ammonia assimilation cycle II: 4, 4
- MetaCyc:glutamate-glutamine shuttle: 4, 4
- Exchange and demand reactions: 4, 0
- MetaCyc:GDP-alpha-D-glucose biosynthesis: 4, 1
- MetaCyc:adenosine nucleotides degradation I: 4, 0
- MetaCyc:L-glutamine degradation I: 4, 4
- MetaCyc:NAD salvage (plants): 4, 0
- MetaCyc:NAD salvage pathway V (PNC V cycle): 4, 0
- MetaCyc:L-glutamate degradation IV: 4, 0
- MetaCyc:S-methyl-5-thio-alpha-D-ribose 1-phosphate degradation I: 4, 1
- MetaCyc:pyridoxal 5'-phosphate salvage I: 4, 2
- MetaCyc:pyridoxal 5'-phosphate salvage II (plants): 4, 2
- MetaCyc:malate-oxaloacetate shuttle II: 4, 2
- MetaCyc:L-aspartate biosynthesis: 4, 2
- MetaCyc:L-aspartate degradation I: 4, 2
- Cyanoamino acid metabolism: 4, 0
- Sulfur metabolism: 4, 2
- MetaCyc:L-Ndelta-acetylornithine biosynthesis: 4, 0
- MetaCyc:L-arginine degradation VI (arginase 2 pathway): 4, 0
- MetaCyc:L-proline biosynthesis III (from L-ornithine): 4, 0
- Fatty acid metabolism: 4, 2
- MetaCyc:salicylate biosynthesis I: 4, 2
- MetaCyc:salicylate biosynthesis II: 4, 2
- MetaCyc:pyrimidine deoxyribonucleotide phosphorylation: 4, 1
- MetaCyc:L-isoleucine biosynthesis I (from threonine): 4, 3
- MetaCyc:detoxification of reactive carbonyls in chloroplasts: 4, 4
- MetaCyc:methylglyoxal degradation III: 4, 4
- MetaCyc:sucrose degradation III (sucrose invertase): 4, 2
- Biotin metabolism: 4, 0
- Phosphonate and phosphinate metabolism: 4, 3
- MetaCyc:zeaxanthin biosynthesis: 4, 2
- MetaCyc:trans-zeatin biosynthesis: 4, 1
- PRPP synthesis: 4, 4
- Redox cofactors: 3, 2
- sulfolipid synthesis, eukaryotic pathway: 3, 3
- MetaCyc:L-threonine biosynthesis: 3, 3
- MetaCyc:traumatin and (Z)-3-hexen-1-yl acetate biosynthesis: 3, 3
- pyrophosphate recycling: 3, 2
- MetaCyc:L-glutamate biosynthesis V: 3, 3
- MetaCyc:UTP and CTP de novo biosynthesis: 3, 2
- MetaCyc:gamma-glutamyl cycle: 3, 2
- MetaCyc:reactive oxygen species degradation: 3, 2
- MetaCyc:CMP phosphorylation: 3, 1
- MetaCyc:4-aminobutanoate degradation I: 3, 0
- MetaCyc:GDP-mannose biosynthesis: 3, 1
- MetaCyc:pseudouridine degradation: 3, 0
- MetaCyc:cyanide detoxification I: 3, 0
- MetaCyc:allantoin degradation to ureidoglycolate II (ammonia producing): 3, 0
- MetaCyc:biotin biosynthesis from 8-amino-7-oxononanoate I: 3, 0
- MetaCyc:cyanate degradation: 3, 1
- MetaCyc:selenate reduction: 3, 3
- CDP-diacylglycerol synthesis, chloroplast: 2, 2
- lysophosphatidic acid synthesis, chloroplast: 2, 1
- MetaCyc:ammonia assimilation cycle I: 2, 2
- MetaCyc:L-methionine biosynthesis II: 2, 2
- phosphatidic acid synthesis, chloroplast: 2, 1
- NAD synthesis: 2, 1
- MetaCyc:nitric oxide biosynthesis I (plants): 2, 1
- MetaCyc:glutathione-peroxide redox reactions: 2, 2
- MetaCyc:S-adenosyl-L-methionine salvage II: 2, 1
- MetaCyc:L-alanine degradation II (to D-lactate): 2, 1
- MetaCyc:L-glutamate degradation I: 2, 1
- MetaCyc:superoxide radicals degradation: 2, 1
- Pentose and glucuronate interconversions: 2, 0
- MetaCyc:malate-oxaloacetate shuttle I: 2, 1
- MetaCyc:allantoin degradation to glyoxylate II: 2, 0
- MetaCyc:glutathione biosynthesis: 2, 2
- MetaCyc:L-serine biosynthesis II: 2, 0
- MetaCyc:L-arginine degradation I (arginase pathway): 2, 0
- MetaCyc:L-ornithine biosynthesis II: 2, 0
- MetaCyc:pyruvate fermentation to (S)-lactate: 2, 0
- MetaCyc:glycine biosynthesis: 2, 0
- MetaCyc:mannitol biosynthesis: 2, 0
- MetaCyc:glycerol degradation I: 2, 0
- MetaCyc:glutathione degradation: 2, 2
- MetaCyc:pyrimidine nucleobases salvage I: 2, 1
- MetaCyc:pyrimidine salvage pathway: 2, 1
- MetaCyc:photosynthesis light reactions I (plastocyanin): 2, 2
- MetaCyc:homocysteine and cysteine interconversion: 2, 1
- MetaCyc:ketogenesis: 2, 0
- Styrene degradation: 2, 0
- MetaCyc:UDP-alpha-D-galacturonate biosynthesis I (from UDP-D-glucuronate): 2, 0
- MetaCyc:S-methyl-5'-thioadenosine degradation I: 2, 0
- MetaCyc:UDP-beta-L-arabinose biosynthesis I (from UDP-alpha-D-xylose): 2, 0
- MetaCyc:beta-alanine biosynthesis II: 2, 0
- Steroid hormone biosynthesis: 2, 0
- MetaCyc:allantoin degradation to ureidoglycolate I (urea producing): 2, 0
- Sphingolipid metabolism: 2, 0
- Polyketide sugar unit biosynthesis: 2, 0
- MetaCyc:coenzyme A biosynthesis II (eukaryotic): 2, 0
- MetaCyc:gallate biosynthesis: 2, 1
- MetaCyc:L-proline biosynthesis I (from L-glutamate): 2, 0
- MetaCyc:L-proline degradation I: 2, 0
- MetaCyc:4-amino-2-methyl-5-diphosphomethylpyrimidine biosynthesis I: 2, 1
- MetaCyc:6-hydroxymethyl-dihydropterin diphosphate biosynthesis I: 2, 0
- MetaCyc:cyanide degradation: 2, 0
- MetaCyc:seleno-amino acid biosynthesis (plants): 2, 2
- MetaCyc:beta-carotene biosynthesis: 2, 0
- MetaCyc:D-sorbitol degradation I: 2, 1
- Steroid biosynthesis: 2, 0
- MetaCyc:violaxanthin, antheraxanthin and zeaxanthin interconversion: 2, 1
- MetaCyc:abscisic acid biosynthesis: 2, 1
- MetaCyc:alpha-carotene biosynthesis: 2, 1
- MetaCyc:ascorbate glutathione cycle: 2, 2
- MetaCyc:trans-lycopene biosynthesis II (oxygenic phototrophs and green sulfur bacteria): 2, 1
- MetaCyc:CO2 fixation into oxaloacetate (anaplerotic): 2, 1
- MetaCyc:vitamin E biosynthesis (tocotrienols): 2, 1
- MetaCyc:UDP-alpha-D-galactose biosynthesis: 2, 1
- UDP-galactose synthesis: 2, 1
- UMP synthesis: 1, 2
- MetaCyc:geranyl diphosphate biosynthesis: 1, 0
- THF recycling: 1, 0
- MetaCyc:L-glutamine biosynthesis I: 1, 1
- glutamine synthesis: 1, 1
- lipid remodeling, heat shock stress: 1, 0
- MetaCyc:NADP biosynthesis: 1, 1
- NADP synthesis: 1, 1
- MetaCyc:nitrate reduction II (assimilatory): 1, 1
- nitrate assimilation: 1, 1
- phosphatidylglycerophosphate synthesis, chloroplast: 1, 1
- MetaCyc:L-glutamate biosynthesis IV: 1, 1
- MetaCyc:urea degradation II: 1, 0
- MetaCyc:L-methionine degradation I (to L-homocysteine): 1, 0
- MetaCyc:glycine degradation: 1, 1
- MetaCyc:UDP-alpha-D-glucuronate biosynthesis (from UDP-glucose): 1, 0
- MetaCyc:UDP-beta-L-rhamnose biosynthesis: 1, 0
- MetaCyc:L-asparagine degradation I: 1, 0
- MetaCyc:L-asparagine biosynthesis I: 1, 0
- MetaCyc:4-aminobutanoate degradation IV: 1, 0
- MetaCyc:D-mannose degradation I: 1, 0
- MetaCyc:mannitol degradation II: 1, 0
- Aminobenzoate degradation: 1, 0
- MetaCyc:trehalose biosynthesis I: 1, 0
- MetaCyc:glycerol-3-phosphate shuttle: 1, 0
- MetaCyc:GDP-L-fucose biosynthesis I (from GDP-D-mannose): 1, 0
- MetaCyc:L-cysteine biosynthesis I: 1, 1
- MetaCyc:adenosine deoxyribonucleotides de novo biosynthesis I: 1, 1
- MetaCyc:phytate degradation I: 1, 1
- MetaCyc:D-myo-inositol (1,4,5)-trisphosphate degradation: 1, 1
- MetaCyc:myo-inositol biosynthesis: 1, 1
- MetaCyc:guanine and guanosine salvage III: 1, 0
- MetaCyc:UDP-alpha-D-xylose biosynthesis: 1, 0
- MetaCyc:phosphatidylethanolamine biosynthesis II: 1, 0
- MetaCyc:UDP-alpha-D-glucuronate biosynthesis (from myo-inositol): 1, 0
- MetaCyc:guanosine deoxyribonucleotides de novo biosynthesis I: 1, 1
- MetaCyc:pyrimidine ribonucleosides salvage I: 1, 0
- MetaCyc:pyrimidine ribonucleosides salvage II: 1, 0
- Diterpenoid biosynthesis: 1, 1
- MetaCyc:ent-kaurene biosynthesis I: 1, 1
- MetaCyc:pyrimidine deoxyribonucleotides dephosphorylation: 1, 0
- MetaCyc:cinnamate esters biosynthesis: 1, 0
- MetaCyc:phosphopantothenate biosynthesis I: 1, 0
- MetaCyc:pyrimidine deoxyribonucleosides salvage: 1, 0
- MetaCyc:plastoquinol-9 biosynthesis I: 1, 1
- MetaCyc:coniferin metabolism: 1, 0
- MetaCyc:siroheme biosynthesis: 1, 1
- MetaCyc:serotonin and melatonin biosynthesis II: 1, 1
- MetaCyc:sphingolipid biosynthesis (plants): 1, 0
- MetaCyc:tetrahydrofolate biosynthesis I: 1, 0
- MetaCyc:indole-3-acetate biosynthesis II: 1, 0
- MetaCyc:GDP-L-fucose biosynthesis II (from L-fucose): 1, 0
- MetaCyc:L-arginine degradation X (arginine monooxygenase pathway): 1, 0
- MetaCyc:phytochromobilin biosynthesis: 1, 1
- Degradation of aromatic compounds: 1, 0
- MetaCyc:salidroside biosynthesis: 1, 1
- Lipopolysaccharide biosynthesis: 1, 0
- MetaCyc:glycine betaine biosynthesis III (plants): 1, 1
- Anthocyanin biosynthesis: 1, 0
- MetaCyc:anthocyanidin modification (Arabidopsis): 1, 0
- MetaCyc:lutein biosynthesis: 1, 0
- MetaCyc:1D-myo-inositol hexakisphosphate biosynthesis III (Spirodela polyrrhiza): 1, 0
- MetaCyc:heme a biosynthesis: 1, 0
- Monoterpenoid biosynthesis: 1, 1
- MetaCyc:VTC2 cycle: 1, 0
- MetaCyc:octaprenyl diphosphate biosynthesis: 1, 0
- Sesquiterpenoid and triterpenoid biosynthesis: 1, 0
- Flavonoid biosynthesis: 1, 0
- MetaCyc:fructose 2,6-bisphosphate biosynthesis: 1, 0
- ADN salvage: 1, 1
- MetaCyc:sulfoquinovosyl diacylglycerol biosynthesis: 1, 1

Biomass reaction BiomassRxn (biomass): 5 H2O, water + 10 Adenosine 5-triphosphate + 6 Nicotinamide adenine dinucleotide phosphate - reduced + 2.5 O2, oxygen + Glucose + 5 H+, proton + Lipid + Nicotinamide adenine dinucleotide + Secondary metabolites and precursors prod. in chloroplast + Pigments + Proteins + Starch, X+5 glucose units => 5 Nicotinamide adenine dinucleotide phosphate + 10 Adenosine 5-diphosphate + 10 Orthophosphate

Biomass reaction PigmentPool (biomass): 0.1305 beta-Carotene + [PR010401] Chlorophyll_a + 0.3212 [PR010401] Chlorophyll_b + 0.0112 Zeaxanthin + 0.0112 Antheraxanthin + 0.1497 Lutein + 0.0596 neoxanthin + 0.0112 Violaxanthin => Pigments